KBase model GCF_000468615.2: Purine metabolism
Organism: Cellulophaga baltica 18
53 reactions and 35 genes.
The model file names no subsystems; reactions are grouped by the subsystem or pathway that their identifiers have in BiGG, VMH, KEGG or MetaCyc, so a group may be only a fragment of its pathway.

1. guanosine-3',5'-bis(diphosphate) 3'-diphosphohydrolase (rxn00242_c0), EC 3.1.7.2
   H2O + Guanosine 3',5'-bis(diphosphate) -> PPi + GDP  (cytosol)
   Genes: M666_RS10915

2. ATP:AMP phosphotransferase (rxn00097_c0), EC 2.7.4.3
   ATP + AMP + H+ <-> 2 ADP  (cytosol)
   Genes: M666_RS12555 and M666_RS01260

3. 1-(5-Phospho-D-ribosyl)-5-amino-4-imidazolecarboxylate carboxy-lyase (rxn02938_c0), EC 4.1.1.21
   H+ + 5'-Phosphoribosyl-4-carboxy-5-aminoimidazole -> CO2 + AIR  (cytosol)
   Genes: (M666_RS01265 and purE [M666_RS01275]) or M666_RS01265 or purE [M666_RS01275]

4. 2-(Formamido)-N1-(5-phosphoribosyl)acetamidine cyclo-ligase (ADP-forming) (rxn02937_c0), EC 6.3.3.1
   ATP + 5'-Phosphoribosylformylglycinamidine <-> ADP + Phosphate + H+ + AIR  (cytosol)
   Genes: M666_RS19390

5. rxn04457 (rxn04457_c0)
   5-Hydroxy-2-oxo-4-ureido-2,5-dihydro-1H-imidazole-5-carboxylate -> CO2 + (R)-Allantoin  (cytosol)

6. 5-phosphoribosylamine:diphosphate phospho-alpha-D-ribosyltransferase (glutamate-amidating) (rxn00790_c0), EC 2.4.2.14
   H2O + L-Glutamine + PRPP -> PPi + L-Glutamate + H+ + 5-Phosphoribosylamine  (cytosol)
   Genes: M666_RS04115

7. 5-Phospho-D-ribosylamine:glycine ligase (ADP-forming) (rxn02895_c0), EC 6.3.4.13
   ATP + Glycine + 5-Phosphoribosylamine -> ADP + Phosphate + H+ + GAR  (cytosol)
   Genes: M666_RS00680 and purD [M666_RS05515]

8. 10-Formyltetrahydrofolate:5'-phosphoribosylglycinamide formyltransferase (rxn03004_c0), EC 2.1.2.2
   10-Formyltetrahydrofolate + GAR <-> H+ + Tetrahydrofolate + N-Formyl-GAR  (cytosol)
   Genes: purN [M666_RS04095]

9. 10-Formyltetrahydrofolate:5'-phosphoribosyl-5-amino-4-imidazolecarboxamide formyltransferase (rxn03137_c0), EC 2.1.2.3
   10-Formyltetrahydrofolate + AICAR <-> Tetrahydrofolate + FAICAR  (cytosol)
   Genes: purH [M666_RS02365]

10. IMP 1,2-hydrolase (decyclizing) (rxn00832_c0), EC 2.1.2.3, 3.5.4.10
   H2O + IMP <-> FAICAR  (cytosol)
   Genes: purH [M666_RS02365]

11. 5'-Phosphoribosylformylglycinamide:L-glutamine amido-ligase (ADP-forming) (rxn03084_c0), EC 6.3.5.3
   H2O + ATP + L-Glutamine + N-Formyl-GAR -> ADP + Phosphate + L-Glutamate + H+ + 5'-Phosphoribosylformylglycinamidine  (cytosol)
   Genes: purL [M666_RS18255]

12. ATP:GDP phosphotransferase (rxn00237_c0), EC 2.7.4.6
   ATP + GDP <-> ADP + GTP  (cytosol)
   Genes: M666_RS11020

13. Adenosine 5'-monophosphate phosphohydrolase (rxn00132_c0), EC 3.1.3.5
   H2O + AMP -> Phosphate + Adenosine  (cytosol)
   Genes: M666_RS17690 and M666_RS17695

14. Adenosine ribohydrolase (rxn00927_c0), EC 3.2.2.1, 3.2.2.7, 3.2.2.8
   H2O + Adenosine <-> D-Ribose + Adenine  (cytosol)
   Genes: M666_RS05470

15. Xanthosine ribohydrolase (rxn01545_c0), EC 3.2.2.1, 3.2.2.8
   H2O + Xanthosine <-> D-Ribose + XAN  (cytosol)
   Genes: M666_RS05470

16. Inosine ribohydrolase (rxn01299_c0), EC 3.2.2.1, 3.2.2.2, 3.2.2.8
   H2O + Inosine <-> D-Ribose + HYXN  (cytosol)
   Genes: M666_RS05470

17. Guanosine ribohydrolase (rxn01226_c0), EC 3.2.2.1, 3.2.2.8
   H2O + Guanosine <-> D-Ribose + Guanine  (cytosol)
   Genes: M666_RS05470

18. guanosine:phosphate alpha-D-ribosyltransferase (rxn01548_c0), EC 2.4.2.1, 2.4.2.15
   Phosphate + Guanosine <-> Guanine + Ribose 1-phosphate  (cytosol)
   Genes: M666_RS15645 and M666_RS02540

19. Deoxyguanosine:orthophosphate ribosyltransferase (rxn01446_c0), EC 2.4.2.1, 2.4.2.4
   Phosphate + Deoxyguanosine <-> Guanine + deoxyribose-1-phosphate  (cytosol)
   Genes: M666_RS15645 and M666_RS02540

20. Deoxyadenosine:orthophosphate ribosyltransferase (rxn01859_c0), EC 2.4.2.1
   Phosphate + Deoxyadenosine <-> Adenine + deoxyribose-1-phosphate  (cytosol)
   Genes: M666_RS15645 and M666_RS02540

21. AMP:diphosphate phospho-D-ribosyltransferase (rxn00139_c0), EC 2.4.2.7, 2.4.2.8
   PRPP + Adenine -> PPi + AMP + H+  (cytosol)
   Genes: M666_RS19415

22. Adenosine:phosphate alpha-D-ribosyltransferase (rxn01138_c0), EC 2.4.2.1
   Phosphate + Adenosine <-> Adenine + Ribose 1-phosphate  (cytosol)
   Genes: M666_RS15645 and M666_RS02540

23. inosine:phosphate alpha-D-ribosyltransferase (rxn01358_c0), EC 2.4.2.1, 2.4.2.15
   Phosphate + Inosine <-> HYXN + Ribose 1-phosphate  (cytosol)
   Genes: M666_RS15645 and M666_RS02540

24. Deoxyinosine:orthophosphate ribosyltransferase (rxn01985_c0), EC 2.4.2.1, 2.4.2.4
   Phosphate + Deoxyinosine <-> HYXN + deoxyribose-1-phosphate  (cytosol)
   Genes: M666_RS15645 and M666_RS02540

25. Xanthosine:orthophosphate ribosyltransferase (rxn01649_c0), EC 2.4.2.-, 2.4.2.1
   Phosphate + Xanthosine <-> XAN + Ribose 1-phosphate  (cytosol)
   Genes: M666_RS15645 and M666_RS02540

26. Adenosine aminohydrolase (rxn01137_c0), EC 3.5.4.4
   H2O + H+ + Adenosine -> NH3 + Inosine  (cytosol)
   Genes: M666_RS18835

27. IMP:L-aspartate ligase (GDP-forming) (rxn00838_c0), EC 6.3.4.4
   GTP + L-Aspartate + IMP -> Phosphate + GDP + 2 H+ + Adenylosuccinate  (cytosol)
   Genes: M666_RS10905

28. N6-(1,2-dicarboxyethyl)AMP AMP-lyase (fumarate-forming) (rxn00800_c0), EC 4.3.2.2
   Adenylosuccinate <-> AMP + Fumarate  (cytosol)
   Genes: purB [M666_RS18025]

29. 1-(5'-Phosphoribosyl)-5-amino-4-(N-succinocarboxamide)-imidazole AMP-lyase (rxn03136_c0), EC 4.3.2.2
   SAICAR <-> H+ + Fumarate + AICAR  (cytosol)
   Genes: purB [M666_RS18025]

30. Inosine 5'-monophosphate phosphohydrolase (rxn00831_c0), EC 3.1.3.5, 3.1.3.99
   H2O + IMP -> Phosphate + Inosine  (cytosol)
   Genes: M666_RS17690 and M666_RS17695

31. 1-(5-Phosphoribosyl)-5-amino-4-carboxyimidazole:L-aspartate ligase (ADP-forming) (rxn03147_c0), EC 6.3.2.6
   ATP + L-Aspartate + 5'-Phosphoribosyl-4-carboxy-5-aminoimidazole -> ADP + Phosphate + H+ + SAICAR  (cytosol)
   Genes: M666_RS12890

32. ATP:IDP phosphotransferase (rxn00515_c0), EC 2.7.4.6
   ATP + IDP <-> ADP + ITP  (cytosol)
   Genes: M666_RS11020

33. 2'-Deoxyadenosine 5'-diphosphate:oxidized-thioredoxin 2'-oxidoreductase (rxn05231_c0), EC 1.17.4.1
   ADP + trdrd -> H2O + dADP + trdox  (cytosol)
   Genes: M666_RS06070 or M666_RS06075

34. ATP:dAMP phosphotransferase (rxn01127_c0), EC 2.7.4.11, 2.7.4.3
   ATP + H+ + dAMP <-> ADP + dADP  (cytosol)
   Genes: M666_RS12555 and M666_RS01260

35. ATP:dADP phosphotransferase (rxn00839_c0), EC 2.7.4.6
   ATP + dADP <-> ADP + dATP  (cytosol)
   Genes: M666_RS11020

36. ATP:sulfate adenylyltransferase (rxn00379_c0), EC 2.7.7.4
   ATP + Sulfate <-> PPi + APS  (cytosol)
   Genes: cysD [M666_RS08175] or cysN [M666_RS08180]

37. ATP:GTP 3'-diphosphotransferase (rxn00303_c0), EC 2.7.6.5
   ATP + GTP <-> AMP + 2 H+ + Guanosine 5'-triphosphate,3'-diphosphate  (cytosol)
   Genes: M666_RS10915

38. 2',3'-Cyclic AMP 3'-nucleotidohydrolase (rxn02521_c0), EC 3.1.4.16
   H2O + 2',3'-Cyclic AMP -> H+ + 3'-AMP  (cytosol)
   Genes: rny [M666_RS10330]

39. 2',3'-Cyclic GMP 3'-nucleotidohydrolase (rxn03483_c0), EC 3.1.4.16
   H2O + 2',3'-Cyclic GMP -> H+ + Gp  (cytosol)
   Genes: rny [M666_RS10330]

40. IMP:NAD+ oxidoreductase (rxn00834_c0), EC 1.1.1.205
   H2O + NAD + IMP <-> NADH + H+ + XMP  (cytosol)
   Genes: guaB [M666_RS19055]

41. Xanthosine-5'-phosphate:L-glutamine amido-ligase (AMP-forming) (rxn00917_c0), EC 6.3.5.2
   H2O + ATP + L-Glutamine + XMP -> PPi + AMP + L-Glutamate + 3 H+ + GMP  (cytosol)
   Genes: guaA [M666_RS10365]

42. Guanosine 5'-monophosphate phosphohydrolase (rxn00913_c0), EC 3.1.3.5
   H2O + GMP -> Phosphate + Guanosine  (cytosol)
   Genes: M666_RS17690 and M666_RS17695

43. ATP:GMP phosphotransferase (rxn00239_c0), EC 2.7.4.8
   ATP + H+ + GMP <-> ADP + GDP  (cytosol)
   Genes: gmk [M666_RS06135]

44. Xanthosine 5'-phosphate phosphohydrolase (rxn01961_c0), EC 3.1.3.5
   H2O + XMP -> Phosphate + Xanthosine  (cytosol)
   Genes: M666_RS17690 and M666_RS17695

45. 2'-Deoxyguanosine 5'-diphosphate:oxidized-thioredoxin 2'-oxidoreductase (rxn05233_c0), EC 1.17.4.1
   GDP + trdrd -> H2O + dGDP + trdox  (cytosol)
   Genes: M666_RS06070 or M666_RS06075

46. ATP:(d)GMP phosphotransferase (rxn01509_c0), EC 2.7.4.12, 2.7.4.8
   ATP + H+ + dGMP <-> ADP + dGDP  (cytosol)
   Genes: gmk [M666_RS06135]

47. ATP:dGDP phosphotransferase (rxn01353_c0), EC 2.7.4.6
   ATP + dGDP <-> ADP + dGTP  (cytosol)
   Genes: M666_RS11020

48. dGTP triphosphohydrolase (rxn01352_c0), EC 3.1.5.1
   H2O + dGTP <-> Deoxyguanosine + Triphosphate  (cytosol)
   Genes: M666_RS06165 and M666_RS17215

49. ATP:deoxyguanosine 5'-phosphotransferase (rxn01444_c0), EC 2.7.1.113
   ATP + Deoxyguanosine <-> ADP + H+ + dGMP  (cytosol)
   Genes: M666_RS08115 and folK [M666_RS07930]

50. 2'-Deoxyguanosine 5'-monophosphate phosphohydrolase (rxn01445_c0), EC 3.1.3.5
   H2O + dGMP -> Phosphate + Deoxyguanosine  (cytosol)
   Genes: M666_RS17690 and M666_RS17695

51. ATP:deoxyadenosine 5'-phosphotransferase (rxn01508_c0), EC 2.7.1.76
   ATP + Deoxyadenosine <-> ADP + H+ + dAMP  (cytosol)
   Genes: M666_RS08115 and folK [M666_RS07930]

52. 2'-Deoxyadenosine 5'-monophosphate phosphohydrolase (rxn01507_c0), EC 3.1.3.5
   H2O + dAMP -> Phosphate + Deoxyadenosine  (cytosol)
   Genes: M666_RS17690 and M666_RS17695

53. Deoxyadenosine aminohydrolase (rxn01858_c0), EC 3.5.4.4
   H2O + H+ + Deoxyadenosine -> NH3 + Deoxyinosine  (cytosol)
   Genes: M666_RS18835

Genes: M666_RS15645, M666_RS02540, purB, M666_RS10915, M666_RS12555, M666_RS01260, M666_RS17690, M666_RS17695, M666_RS01265, purE, guaA, M666_RS08115, folK, M666_RS05470, M666_RS19415, M666_RS04115, M666_RS11020, M666_RS10905, M666_RS06165, M666_RS17215, gmk, M666_RS12890, purH, M666_RS00680, purD, M666_RS06070, M666_RS06075, cysD, cysN, M666_RS19390, rny, guaB, purL, purN, M666_RS18835